Holdemania_filiformis_VPI_J1_31B_1_DSM_12042 (TobyL98/RP2_gutFBA): Bile acid metabolism
Organism: Holdemania filiformis
5 reactions and 2 genes.

1. 7-alpha-hydroxysteroid dehydrogenase (7AHSDH)
   NAD+ + Cholate <=> H+ + NADH + 3alpha,12alpha-Dihydroxy-7-oxo-5beta-cholanate  (cytosol)
   Genes: 545696.5.peg.2606

2. 7-alpha hydroxysteroid dehydrogenase, NAD+ dependent, cholate specific (7AHSDHe)
   NAD+ [cytosol] + Cholate [extracellular space] <=> H+ [cytosol] + NADH [cytosol] + 3alpha,12alpha-Dihydroxy-7-oxo-5beta-cholanate [extracellular space]
   Genes: 545696.5.peg.2606

3. 7-alpha hydroxysteroid dehydrogenase, NAD+ dependent, chenodeoxycholate specific (CDCA7aHSDHe)
   NAD+ [cytosol] + chenodeoxycholate [extracellular space] <=> H+ [cytosol] + NADH [cytosol] + 7-Dehydrochenodeoxycholate [extracellular space]
   Genes: 545696.5.peg.2606

4. 3-beta hydroxysteroid dehydrogenase, NAD+ dependent, isocholate specific (ICA3bHSDHe)
   NAD+ [cytosol] + Isocholate [extracellular space] <=> H+ [cytosol] + NADH [cytosol] + 3-Dehydrocholate [extracellular space]
   Genes: 545696.5.peg.665

5. 3-beta hydroxysteroid dehydrogenase, NAD+ dependent, isochenodeoxycholate specific (ICDCA3bHSDHe)
   NAD+ [cytosol] + Isochenodeoxycholate [extracellular space] <=> H+ [cytosol] + NADH [cytosol] + 3-Dehydrochenodeoxycholate [extracellular space]
   Genes: 545696.5.peg.665